Arnold2014_WT_Cntl_Loopless_Rmax (HAHerrmann/FluxSamplingCol0Fum2): cellulose synthesis
Organism: Arabidopsis thaliana
3 reactions and 10 genes.

1. cellulose synthase, EC 2.4.1.12
   UDP-Glucose + H2O, water → Cellulose, 1 repeat units + Uridine diphosphate  (cytosol)
   Genes: CESA1 [AT4G32410] or CESA2 [AT4G39350] or CEV1 [AT5G05170] or CESA4 [AT5G44030] or CESA5 [AT5G09870] or CESA6 [AT5G64740] or IRX3 [AT5G17420] or IRX1 [AT4G18780] or CESA9 [AT2G21770] or CESA10 [AT2G25540]

2. cellulose synthase, EC 2.4.1.12
   Cellulose, 1 repeat units + UDP-Glucose → Uridine diphosphate + Cellulose, 2 repeat units  (cytosol)
   Genes: CESA1 [AT4G32410] or CESA2 [AT4G39350] or CEV1 [AT5G05170] or CESA4 [AT5G44030] or CESA5 [AT5G09870] or CESA6 [AT5G64740] or IRX3 [AT5G17420] or IRX1 [AT4G18780] or CESA9 [AT2G21770] or CESA10 [AT2G25540]

3. cellulose synthase, EC 2.4.1.12
   Cellulose, 2 repeat units + UDP-Glucose → Uridine diphosphate + Cellulose, 3 repeat units  (cytosol)
   Genes: CESA1 [AT4G32410] or CESA2 [AT4G39350] or CEV1 [AT5G05170] or CESA4 [AT5G44030] or CESA5 [AT5G09870] or CESA6 [AT5G64740] or IRX3 [AT5G17420] or IRX1 [AT4G18780] or CESA9 [AT2G21770] or CESA10 [AT2G25540] Closed in the default model.